Cardiolipin Biosynthesis CL(22:5(4Z,7Z,10Z,13Z,16Z)/22:5(7Z,10Z,13Z,16Z,19Z)/22:6(4Z,7Z,10Z,13Z,16Z,19Z)/22:5(4Z,7Z,10Z,13Z,16Z)) (SMP0095485, PW096506)

Organism: Rattus norvegicus
Category: Metabolic

Description:
Cardiolipin (CL) is an important component of the inner mitochondrial membrane where it constitutes about 20% of the total lipid composition. It is essential for the optimal function of numerous enzymes that are involved in mitochondrial energy metabolism (Wikipedia). Cardiolipin biosynthesis occurs mainly in the mitochondria, but there also exists an alternative synthesis route for CDP-diacylglycerol that takes place in the endoplasmic reticulum. This second route may supplement this pathway. All membrane-localized enzymes are coloured dark green in the image. First, dihydroxyacetone phosphate (or glycerone phosphate) from glycolysis is used by the cytosolic enzyme glycerol-3-phosphate dehydrogenase [NAD(+)] to synthesize sn-glycerol 3-phosphate. Second, the mitochondrial outer membrane enzyme glycerol-3-phosphate acyltransferase esterifies an acyl-group to the sn-1 position of sn-glycerol 3-phosphate to form 1-acyl-sn-glycerol 3-phosphate (lysophosphatidic acid or LPA). Third, the enzyme 1-acyl-sn-glycerol-3-phosphate acyltransferase converts LPA into phosphatidic acid (PA or 1,2-diacyl-sn-glycerol 3-phosphate) by esterifying an acyl-group to the sn-2 position of the glycerol backbone. PA is then transferred to the inner mitochondrial membrane to continue cardiolipin synthesis. Fourth, magnesium-dependent phosphatidate cytidylyltransferase catalyzes the conversion of PA into CDP-diacylglycerol. Fifth, CDP-diacylglycerol--glycerol-3-phosphate 3-phosphatidyltransferase synthesizes phosphatidylglycerophosphate (PGP). Sixth, phosphatidylglycerophosphatase and protein-tyrosine phosphatase dephosphorylates PGP to form phosphatidylglycerol (PG). Last, cardiolipin synthase catalyzes the synthesis of cardiolipin by transferring a phosphatidyl group from a second CDP-diacylglycerol to PG. It requires a divalent metal cation cofactor.

Reactions and transport:
1. NADH + Dihydroxyacetone phosphate + Hydrogen Ion => NAD + Glycerol 3-phosphate; catalysed by Glycerol-3-phosphate dehydrogenase [NAD(+)], cytoplasmic (Gpd1l)
2. Osbondoyl-CoA + Glycerol 3-phosphate => Coenzyme A + LPA(22:5(4Z,7Z,10Z,13Z,16Z)/0:0); catalysed by Glycerol-3-phosphate acyltransferase 2, mitochondrial (Gpat2)
3. Clupanodonoyl-CoA + LPA(22:5(4Z,7Z,10Z,13Z,16Z)/0:0) => Coenzyme A + PA(22:5(4Z,7Z,10Z,13Z,16Z)/22:5(7Z,10Z,13Z,16Z,19Z)); catalysed by 1-acylglycerol-3-phosphate O-acyltransferase 1
4. Transport: PA(22:5(4Z,7Z,10Z,13Z,16Z)/22:5(7Z,10Z,13Z,16Z,19Z)) [Mitochondrial Outer Membrane] => PA(22:5(4Z,7Z,10Z,13Z,16Z)/22:5(7Z,10Z,13Z,16Z,19Z)) [Mitochondrial Inner Membrane]
5. Cytidine triphosphate + PA(22:5(4Z,7Z,10Z,13Z,16Z)/22:5(7Z,10Z,13Z,16Z,19Z)) => Pyrophosphate + CDP-DG(22:5(4Z,7Z,10Z,13Z,16Z)/22:5(7Z,10Z,13Z,16Z,19Z)); catalysed by Phosphatidate cytidylyltransferase (Cds2); EC 2.7.7.41
6. CDP-DG(22:5(4Z,7Z,10Z,13Z,16Z)/22:5(7Z,10Z,13Z,16Z,19Z)) + Glycerol 3-phosphate => Cytidine monophosphate + PGP(22:5(4Z,7Z,10Z,13Z,16Z)/22:5(7Z,10Z,13Z,16Z,19Z)); catalysed by CDP-diacylglycerol--glycerol-3-phosphate 3-phosphatidyltransferase (Pgs1); EC 2.7.8.5
7. Water + PGP(22:5(4Z,7Z,10Z,13Z,16Z)/22:5(7Z,10Z,13Z,16Z,19Z)) => Phosphate + PG(22:5(4Z,7Z,10Z,13Z,16Z)/22:5(7Z,10Z,13Z,16Z,19Z)); catalysed by Phosphatidylglycerophosphatase and protein-tyrosine phosphatase 1 (Ptpmt1)
8. CDP-DG(22:6(4Z,7Z,10Z,13Z,16Z,19Z)/22:5(4Z,7Z,10Z,13Z,16Z)) + PG(22:5(4Z,7Z,10Z,13Z,16Z)/22:5(7Z,10Z,13Z,16Z,19Z)) => Cytidine monophosphate + CL(22:5(4Z,7Z,10Z,13Z,16Z)/22:5(7Z,10Z,13Z,16Z,19Z)/22:6(4Z,7Z,10Z,13Z,16Z,19Z)/22:5(4Z,7Z,10Z,13Z,16Z)); catalysed by Cardiolipin synthase (CMP-forming) (Crls1)

Linked pathways:
Glycolysis via Dihydroxyacetone phosphate

Proteins:
Phosphatidate cytidylyltransferase (Cds2, G3V8W2); Phosphatidylglycerophosphatase and protein-tyrosine phosphatase 1 (Ptpmt1, G3V7B6); CDP-diacylglycerol--glycerol-3-phosphate 3-phosphatidyltransferase (Pgs1, D4A5W8); Cardiolipin synthase (CMP-forming) (Crls1, Q5U2V5); Glycerol-3-phosphate dehydrogenase [NAD(+)] (Gpd1l, D3ZAP9); Glycerol-3-phosphate acyltransferase 2, mitochondrial (Gpat2, D3ZI76); 1-acylglycerol-3-phosphate O-acyltransferase 1

Metabolites:
CDP-DG(22:5(4Z,7Z,10Z,13Z,16Z)/22:5(7Z,10Z,13Z,16Z,19Z)); CDP-DG(22:6(4Z,7Z,10Z,13Z,16Z,19Z)/22:5(4Z,7Z,10Z,13Z,16Z)); CL(22:5(4Z,7Z,10Z,13Z,16Z)/22:5(7Z,10Z,13Z,16Z,19Z)/22:6(4Z,7Z,10Z,13Z,16Z,19Z)/22:5(4Z,7Z,10Z,13Z,16Z)); Clupanodonoyl-CoA; Coenzyme A; Cytidine monophosphate; Cytidine triphosphate; Dihydroxyacetone phosphate; Glycerol 3-phosphate; Hydrogen Ion; LPA(22:5(4Z,7Z,10Z,13Z,16Z)/0:0); NAD; NADH; Osbondoyl-CoA; PA(22:5(4Z,7Z,10Z,13Z,16Z)/22:5(7Z,10Z,13Z,16Z,19Z)); PG(22:5(4Z,7Z,10Z,13Z,16Z)/22:5(7Z,10Z,13Z,16Z,19Z)); PGP(22:5(4Z,7Z,10Z,13Z,16Z)/22:5(7Z,10Z,13Z,16Z,19Z)); Phosphate; Pyrophosphate; Water